Pathway: Sulfur cycle - Burkholderia stabilis
KEGG pathway bstl01320
Organism: Burkholderia stabilis (Prokaryotes > Bacteria > Betaproteobacteria > Burkholderia)
Projected from a reference pathway through KEGG orthologs, so not all of it need apply to this organism.
Class: Pathway map

Assimilatory sulfate reduction, sulfate => H2S (module M00176, complete in this genome):
1. Sulfate => Adenylyl sulfate. ATP + Sulfate <=> Diphosphate + Adenylyl sulfate (R00529, EC 2.7.7.4). Catalysed by bifunctional enzyme CysN/CysC: BBJ41_18140; sulfate adenylyltransferase subunit 1: BBJ41_16435; sulfate adenylyltransferase subunit 2: BBJ41_16430, BBJ41_18145.
2. Adenylyl sulfate => 3'-Phosphoadenylyl sulfate. ATP + Adenylyl sulfate <=> ADP + 3'-Phosphoadenylyl sulfate (R00509, EC 2.7.1.25). Catalysed by adenylylsulfate kinase: BBJ41_00110; bifunctional enzyme CysN/CysC: BBJ41_18140.
3. 3'-Phosphoadenylyl sulfate => Sulfite. Thioredoxin + 3'-Phosphoadenylyl sulfate <=> Thioredoxin disulfide + Sulfite + Adenosine 3',5'-bisphosphate (R02021, EC 1.8.4.8). Catalysed by phosphoadenosine phosphosulfate reductase: BBJ41_16425.
4. Sulfite => Hydrogen sulfide. Hydrogen sulfide + 3 NADP+ + 3 H2O <=> Sulfite + 3 NADPH + 3 H+ (R00858, EC 1.8.1.2). Catalysed by sulfite reductase (NADPH) flavoprotein alpha-component: BBJ41_21780; sulfite reductase (NADPH) hemoprotein beta-component: BBJ41_16415, BBJ41_21715.

Further reactions:
  Thiosulfate => Tetrathionate. 2 Thiosulfate + 2 Ferricytochrome c <=> Tetrathionate + 2 Ferrocytochrome c (R00029, EC 1.8.2.2). Catalysed by thiosulfate dehydrogenase: BBJ41_26165.
  Thiosulfate => Sulfate. Thiosulfate + 5 H2O + 8 Ferricytochrome c <=> 2 Sulfate + 8 Ferrocytochrome c + 10 H+ (R10151). Catalysed by sulfane dehydrogenase subunit SoxC: BBJ41_36650; S-disulfanyl-L-cysteine oxidoreductase SoxD: BBJ41_36645.

Modules complete in this genome:
  Assimilatory sulfate reduction, sulfate => H2S (M00176)
